# Carbon metabolism - Paraburkholderia acidisoli
KEGG pathway pacs01200
Organism: Paraburkholderia acidisoli (Prokaryotes > Bacteria > Betaproteobacteria > Paraburkholderia)
Derived from the reference map by orthology, which does not show that the pathway is active here.
Class: Pathway map

Carbon metabolism is the most basic aspect of life. This map presents an overall view of central carbon metabolism, where the number of carbons is shown for each compound denoted by a circle, excluding a cofactor (CoA, CoM, THF, or THMPT) that is replaced by an asterisk. The map contains carbon utilization pathways of glycolysis (map00010), pentose phosphate pathway (map00030), and citrate cycle (map00020), and six known carbon fixation pathways (map00710 and map00720) as well as some pathways of methane metabolism (map00680). The six carbon fixation pathways are: (1) reductive pentose phosphate cycle (Calvin cycle) in plants and cyanobacteria that perform oxygenic photosynthesis, (2) reductive citrate cycle in photosynthetic green sulfur bacteria and some chemolithoautotrophs, (3) 3-hydroxypropionate bi-cycle in photosynthetic green nonsulfur bacteria, two variants of 4-hydroxybutyrate pathways in Crenarchaeota called (4) hydroxypropionate-hydroxybutyrate cycle and (5) dicarboxylate-hydroxybutyrate cycle, and (6) reductive acetyl-CoA pathway in methanogenic bacteria.

## Pentose phosphate pathway (Pentose phosphate cycle) (module M00004, complete in this genome)
1. beta-D-Glucose 6-phosphate => D-Glucono-1,5-lactone 6-phosphate. beta-D-Glucose 6-phosphate + NADP+ <=> D-Glucono-1,5-lactone 6-phosphate + NADPH + H+ (R02736, EC 1.1.1.363, 1.1.1.49). Catalysed by glucose-6-phosphate 1-dehydrogenase: zwf (FAZ98_10245), zwf (FAZ98_16785), FAZ98_21560. Alternatively: beta-D-Glucose 6-phosphate + NAD+ <=> D-Glucono-1,5-lactone 6-phosphate + NADH + H+ (R10907, EC 1.1.1.363). Catalysed by glucose-6-phosphate 1-dehydrogenase: zwf, FAZ98_21560.
2. D-Glucono-1,5-lactone 6-phosphate => 6-Phospho-D-gluconate. D-Glucono-1,5-lactone 6-phosphate + H2O <=> 6-Phospho-D-gluconate (R02035, EC 3.1.1.31). Catalysed by 6-phosphogluconolactonase: pgl (FAZ98_10250); 6-phosphogluconolactonase: FAZ98_04020, FAZ98_21255, FAZ98_25905, FAZ98_30785, FAZ98_33690.
3. 6-Phospho-D-gluconate => D-Ribulose 5-phosphate. 6-Phospho-D-gluconate + NADP+ <=> D-Ribulose 5-phosphate + CO2 + NADPH + H+ (R01528, EC 1.1.1.44). Catalysed by 6-phosphogluconate dehydrogenase: gnd (FAZ98_15345), gndA (FAZ98_19475). Alternatively: 6-Phospho-D-gluconate + NAD+ <=> D-Ribulose 5-phosphate + CO2 + NADH + H+ (R10221, EC 1.1.1.343). Catalysed by 6-phosphogluconate dehydrogenase: gnd, gndA.
4. D-Ribulose 5-phosphate <=> D-Xylulose 5-phosphate (R01529, EC 5.1.3.1). Catalysed by ribulose-phosphate 3-epimerase: FAZ98_12260.
5. From the product of step 3: D-Ribulose 5-phosphate <=> D-Ribose 5-phosphate. D-Ribose 5-phosphate <=> D-Ribulose 5-phosphate (R01056, EC 5.3.1.6). Catalysed by ribose 5-phosphate isomerase A: rpiA (FAZ98_07930).
6. D-Ribose 5-phosphate + D-Xylulose 5-phosphate <=> Sedoheptulose 7-phosphate + D-Glyceraldehyde 3-phosphate. Sedoheptulose 7-phosphate + D-Glyceraldehyde 3-phosphate <=> D-Ribose 5-phosphate + D-Xylulose 5-phosphate (R01641, EC 2.2.1.1). Catalysed by transketolase: tkt (FAZ98_01805), FAZ98_15900, FAZ98_15905, tkt (FAZ98_24205).
7. Sedoheptulose 7-phosphate + D-Glyceraldehyde 3-phosphate <=> D-Erythrose 4-phosphate + D-Fructose 6-phosphate (R08575, EC 2.2.1.2). Catalysed by transaldolase: tal (FAZ98_03955).
8. D-Erythrose 4-phosphate + D-Xylulose 5-phosphate <=> D-Fructose 6-phosphate + D-Glyceraldehyde 3-phosphate. D-Fructose 6-phosphate + D-Glyceraldehyde 3-phosphate <=> D-Erythrose 4-phosphate + D-Xylulose 5-phosphate (R01067, EC 2.2.1.1). Catalysed by transketolase: tkt, FAZ98_15900, FAZ98_15905.
9. D-Fructose 6-phosphate <=> alpha-D-Glucose 6-phosphate. alpha-D-Glucose 6-phosphate <=> D-Fructose 6-phosphate (R13199, EC 5.3.1.9). Catalysed by glucose-6-phosphate isomerase: FAZ98_07055; glucose-6-phosphate isomerase, archaeal: FAZ98_16000.
10. alpha-D-Glucose 6-phosphate <=> beta-D-Glucose 6-phosphate (R02739, EC 5.3.1.9). Catalysed by glucose-6-phosphate isomerase: FAZ98_07055; glucose-6-phosphate isomerase, archaeal: FAZ98_16000.

## Citrate cycle (TCA cycle, Krebs cycle) (module M00009, complete in this genome)
1. Acetyl-CoA + Oxaloacetate <=> Citrate. Citrate + CoA <=> Acetyl-CoA + H2O + Oxaloacetate (R00351, EC 2.3.3.1, 2.3.3.5). Catalysed by citrate synthase: FAZ98_10775, FAZ98_14520, gltA (FAZ98_16495), gltA (FAZ98_18140), FAZ98_27390; 2-methylcitrate synthase: prpC (FAZ98_20875).
2. Citrate => Isocitrate. Citrate <=> cis-Aconitate + H2O (R01325, EC 4.2.1.3). Catalysed by aconitate hydratase 2 / 2-methylisocitrate dehydratase: acnB (FAZ98_26890); aconitate hydratase A / 2-methylisocitrate dehydratase: acnA (FAZ98_18195), acnA (FAZ98_21260). Then: Isocitrate <=> cis-Aconitate + H2O (R01900, EC 4.2.1.3). Catalysed by aconitate hydratase 2 / 2-methylisocitrate dehydratase: acnB; aconitate hydratase A / 2-methylisocitrate dehydratase: acnA. Alternatively: Citrate <=> Isocitrate (R01324, EC 4.2.1.3). Catalysed by aconitate hydratase 2 / 2-methylisocitrate dehydratase: acnB; aconitate hydratase A / 2-methylisocitrate dehydratase: acnA.
3. Isocitrate => 2-Oxoglutarate. Isocitrate + NADP+ <=> Oxalosuccinate + NADPH + H+ (R01899, EC 1.1.1.42). Catalysed by isocitrate dehydrogenase: FAZ98_10700, FAZ98_29595. Then: Oxalosuccinate <=> 2-Oxoglutarate + CO2 (R00268, EC 1.1.1.42). Catalysed by isocitrate dehydrogenase: FAZ98_10700, FAZ98_29595. Alternatively: Isocitrate + NADP+ <=> 2-Oxoglutarate + CO2 + NADPH + H+ (R00267, EC 1.1.1.42). Catalysed by isocitrate dehydrogenase: FAZ98_10700, FAZ98_29595.
4. 2-Oxoglutarate + Enzyme N6-(lipoyl)lysine => [Dihydrolipoyllysine-residue succinyltransferase] S-succinyldihydrolipoyllysine. 2-Oxoglutarate + Thiamin diphosphate <=> 3-Carboxy-1-hydroxypropyl-ThPP + CO2 (R00621, EC 1.2.4.2). Catalysed by 2-oxoglutarate dehydrogenase E1 component: FAZ98_08165. Then: 3-Carboxy-1-hydroxypropyl-ThPP + Enzyme N6-(lipoyl)lysine <=> [Dihydrolipoyllysine-residue succinyltransferase] S-succinyldihydrolipoyllysine + Thiamin diphosphate (R03316, EC 1.2.4.2). Catalysed by 2-oxoglutarate dehydrogenase E1 component: FAZ98_08165. Alternatively: 2-Oxoglutarate + Enzyme N6-(lipoyl)lysine <=> [Dihydrolipoyllysine-residue succinyltransferase] S-succinyldihydrolipoyllysine + CO2 (R01700, EC 1.2.4.2). Catalysed by 2-oxoglutarate dehydrogenase E1 component: FAZ98_08165.
5. [Dihydrolipoyllysine-residue succinyltransferase] S-succinyldihydrolipoyllysine => Succinyl-CoA + Enzyme N6-(dihydrolipoyl)lysine. Succinyl-CoA + Enzyme N6-(dihydrolipoyl)lysine <=> CoA + [Dihydrolipoyllysine-residue succinyltransferase] S-succinyldihydrolipoyllysine (R02570, EC 2.3.1.61). Catalysed by 2-oxoglutarate dehydrogenase E2 component (dihydrolipoamide succinyltransferase): odhB (FAZ98_08160).
6. Enzyme N6-(dihydrolipoyl)lysine => Enzyme N6-(lipoyl)lysine. Enzyme N6-(dihydrolipoyl)lysine + NAD+ <=> Enzyme N6-(lipoyl)lysine + NADH + H+ (R07618, EC 1.8.1.4). Catalysed by dihydrolipoyl dehydrogenase: lpdA (FAZ98_05485), lpdA (FAZ98_08155), FAZ98_24440.
7. Succinyl-CoA <=> Succinate. ATP + Succinate + CoA <=> ADP + Orthophosphate + Succinyl-CoA (R00405, EC 6.2.1.5). Catalysed by succinyl-CoA synthetase alpha subunit: sucD (FAZ98_11310); succinyl-CoA synthetase beta subunit: sucC (FAZ98_11315). Alternatively: Succinyl-CoA + Acetate <=> Acetyl-CoA + Succinate (R10343, EC 2.8.3.18). Catalysed by succinyl-CoA:acetate CoA-transferase: FAZ98_20515.
8. Succinate <=> Fumarate. Quinone + Succinate <=> Hydroquinone + Fumarate (R02164, EC 1.3.5.1). Catalysed by succinate dehydrogenase flavoprotein subunit: FAZ98_18155; succinate dehydrogenase iron-sulfur subunit: FAZ98_18150; succinate dehydrogenase cytochrome b subunit: sdhC (FAZ98_18165); succinate dehydrogenase membrane anchor subunit: sdhD (FAZ98_18160); succinate dehydrogenase flavoprotein subunit: FAZ98_25270; succinate dehydrogenase iron-sulfur subunit: FAZ98_25245; succinate dehydrogenase subunit C: FAZ98_25250; succinate dehydrogenase subunit D: sdhC (FAZ98_25255).
9. Fumarate <=> (S)-Malate. (S)-Malate <=> Fumarate + H2O (R01082, EC 4.2.1.2). Catalysed by fumarate hydratase, class I: FAZ98_08805; fumarate hydratase subunit alpha: FAZ98_24905, FAZ98_25260; fumarate hydratase subunit beta: FAZ98_24910; fumarate hydratase, class II: fumC (FAZ98_09525), fumC (FAZ98_14775).
10. (S)-Malate => Oxaloacetate. (S)-Malate + NAD+ <=> Oxaloacetate + NADH + H+ (R00342, EC 1.1.1.37). Catalysed by malate dehydrogenase: FAZ98_18175. Alternatively: (S)-Malate + Quinone <=> Oxaloacetate + Hydroquinone (R00361, EC 1.1.5.4). Catalysed by malate dehydrogenase (quinone): mqo (FAZ98_14765).

## Methylcitrate cycle (module M00982, complete in this genome)
1. Oxaloacetate + Propanoyl-CoA <=> 2-Methylcitrate. 2-Methylcitrate + CoA <=> Propanoyl-CoA + Oxaloacetate + H2O (R00931, EC 2.3.3.5). Catalysed by 2-methylcitrate synthase: prpC.
2. 2-Methylcitrate => 2-Methyl-trans-aconitate. 2-Methylcitrate <=> 2-Methyl-trans-aconitate + H2O (R11263, EC 4.2.1.117). Catalysed by 2-methylcitrate dehydratase (2-methyl-trans-aconitate forming): acnD (FAZ98_20870).
3. 2-Methyl-trans-aconitate <=> (Z)-But-2-ene-1,2,3-tricarboxylate (R11264, EC 5.3.3.-). Catalysed by 2-methylaconitate isomerase: prpF (FAZ98_20865).
  Alternative to steps 2-3: 2-Methylcitrate => (Z)-But-2-ene-1,2,3-tricarboxylate. 2-Methylcitrate <=> (Z)-But-2-ene-1,2,3-tricarboxylate + H2O (R04424, EC 4.2.1.79). Catalysed by 2-methylcitrate dehydratase: FAZ98_18190.
4. (Z)-But-2-ene-1,2,3-tricarboxylate <=> (2S,3R)-3-Hydroxybutane-1,2,3-tricarboxylate. (2S,3R)-3-Hydroxybutane-1,2,3-tricarboxylate <=> (Z)-But-2-ene-1,2,3-tricarboxylate + H2O (R04425, EC 4.2.1.99). Catalysed by aconitate hydratase 2 / 2-methylisocitrate dehydratase: acnB; aconitate hydratase A / 2-methylisocitrate dehydratase: acnA.
5. (2S,3R)-3-Hydroxybutane-1,2,3-tricarboxylate <=> Succinate. (2S,3R)-3-Hydroxybutane-1,2,3-tricarboxylate <=> Pyruvate + Succinate (R00409, EC 4.1.3.30). Catalysed by isocitrate/methylisocitrate lyase: aceA (FAZ98_06030).
6. Succinate <=> Fumarate. Reaction R02164 (FAZ98_18155, FAZ98_18150, sdhC, sdhD, FAZ98_25270, FAZ98_25245, FAZ98_25250), as in step 8 of module M00009.
7. Fumarate <=> (S)-Malate. Reaction R01082 (FAZ98_08805, FAZ98_24905, FAZ98_25260, FAZ98_24910, fumC), as in step 9 of module M00009.
8. (S)-Malate => Oxaloacetate. Reaction R00342 (FAZ98_18175), as in step 10 of module M00009. Alternatively: Reaction R00361 (mqo), as in step 10 of module M00009.

## Glycolysis, core module involving three-carbon compounds (module M00002, complete in this genome)
1. Glycerone phosphate <=> D-Glyceraldehyde 3-phosphate. D-Glyceraldehyde 3-phosphate <=> Glycerone phosphate (R01015, EC 5.3.1.1). Catalysed by triosephosphate isomerase (TIM): FAZ98_04395.
2. D-Glyceraldehyde 3-phosphate <=> 3-Phospho-D-glyceroyl phosphate. D-Glyceraldehyde 3-phosphate + Orthophosphate + NAD+ <=> 3-Phospho-D-glyceroyl phosphate + NADH + H+ (R01061, EC 1.2.1.12). Catalysed by glyceraldehyde 3-phosphate dehydrogenase (phosphorylating): gap (FAZ98_01810).
3. 3-Phospho-D-glyceroyl phosphate <=> 3-Phospho-D-glycerate. ATP + 3-Phospho-D-glycerate <=> ADP + 3-Phospho-D-glyceroyl phosphate (R01512, EC 2.7.2.3). Catalysed by phosphoglycerate kinase: pgk (FAZ98_11250).
4. 3-Phospho-D-glycerate <=> 2-Phospho-D-glycerate. 2-Phospho-D-glycerate <=> 3-Phospho-D-glycerate (R01518, EC 5.4.2.11). Catalysed by 2,3-bisphosphoglycerate-dependent phosphoglycerate mutase: gpmA (FAZ98_01185); 2,3-bisphosphoglycerate-dependent phosphoglycerate mutase: FAZ98_02000.
5. 2-Phospho-D-glycerate <=> Phosphoenolpyruvate. 2-Phospho-D-glycerate <=> Phosphoenolpyruvate + H2O (R00658, EC 4.2.1.11). Catalysed by enolase 1/2/3: FAZ98_05635.
6. Phosphoenolpyruvate => Pyruvate. ATP + Pyruvate <=> ADP + Phosphoenolpyruvate (R00200, EC 2.7.1.40). Catalysed by pyruvate kinase: pyk (FAZ98_11240).

## Glyoxylate cycle (module M00012, complete in this genome)
1. Acetyl-CoA + Oxaloacetate <=> Citrate. Reaction R00351 (FAZ98_10775, FAZ98_14520, gltA, FAZ98_27390, prpC), as in step 1 of module M00009.
2. Citrate => cis-Aconitate. Reaction R01325 (acnB, acnA), as in step 2 of module M00009.
3. cis-Aconitate => Isocitrate. Reaction R01900 (acnB, acnA), as in step 2 of module M00009.
4. Isocitrate => Glyoxylate. Isocitrate <=> Succinate + Glyoxylate (R00479, EC 4.1.3.1). Catalysed by isocitrate/methylisocitrate lyase: aceA.
5. Acetyl-CoA + Glyoxylate => (S)-Malate. (S)-Malate + CoA <=> Acetyl-CoA + H2O + Glyoxylate (R00472, EC 2.3.3.9). Catalysed by malate synthase: FAZ98_06010. Alternatively: L-Malyl-CoA <=> Acetyl-CoA + Glyoxylate (R00473, EC 4.1.3.24). Catalysed by malyl-CoA/(S)-citramalyl-CoA lyase: FAZ98_23740. Then: L-Malyl-CoA + H2O <=> (S)-Malate + CoA (R10612). No gene is listed for this reaction.
6. (S)-Malate <=> Oxaloacetate. Reaction R00342 (FAZ98_18175), as in step 10 of module M00009.

## Entner-Doudoroff pathway, glucose-6P => glyceraldehyde-3P + pyruvate (module M00008, complete in this genome)
1. beta-D-Glucose 6-phosphate => D-Glucono-1,5-lactone 6-phosphate. Reaction R02736 (zwf, FAZ98_21560), as in step 1 of module M00004.
2. D-Glucono-1,5-lactone 6-phosphate => 6-Phospho-D-gluconate. Reaction R02035 (pgl, FAZ98_04020, FAZ98_21255, FAZ98_25905, FAZ98_30785, FAZ98_33690), as in step 2 of module M00004.
3. 6-Phospho-D-gluconate => 2-Dehydro-3-deoxy-6-phospho-D-gluconate. 6-Phospho-D-gluconate <=> 2-Dehydro-3-deoxy-6-phospho-D-gluconate + H2O (R02036, EC 4.2.1.12). Catalysed by phosphogluconate dehydratase: FAZ98_01885.
4. 2-Dehydro-3-deoxy-6-phospho-D-gluconate <=> D-Glyceraldehyde 3-phosphate + Pyruvate (R05605, EC 4.1.2.14). Catalysed by 2-dehydro-3-deoxyphosphogluconate aldolase / (4S)-4-hydroxy-2-oxoglutarate aldolase: eda (FAZ98_01890).

## Glycine cleavage system (module M00621, complete in this genome)
1. Glycine + Lipoylprotein <=> [Protein]-S8-aminomethyldihydrolipoyllysine + CO2 (R03425, EC 1.4.4.2). Catalysed by glycine cleavage system P protein (glycine dehydrogenase): gcvP (FAZ98_13875).
2. [Protein]-S8-aminomethyldihydrolipoyllysine + Tetrahydrofolate <=> Dihydrolipoylprotein + 5,10-Methylenetetrahydrofolate + Ammonia (R04125, EC 2.1.2.10). Catalysed by glycine cleavage system T protein (aminomethyltransferase): gcvT (FAZ98_13865).
3. Dihydrolipoylprotein => Lipoylprotein. Dihydrolipoylprotein + NAD+ <=> Lipoylprotein + NADH + H+ (R03815, EC 1.8.1.4). Catalysed by dihydrolipoyl dehydrogenase: lpdA, FAZ98_24440.
4. From the substrate of step 2: Glycine + Tetrahydrofolate => Ammonia + 5,10-Methylenetetrahydrofolate. Glycine + Tetrahydrofolate + NAD+ <=> 5,10-Methylenetetrahydrofolate + Ammonia + CO2 + NADH + H+ (R01221, EC 1.4.1.27). Catalysed by glycine cleavage system P protein (glycine dehydrogenase): gcvP; dihydrolipoyl dehydrogenase: lpdA, FAZ98_24440; glycine cleavage system T protein (aminomethyltransferase): gcvT; glycine cleavage system H protein: gcvH (FAZ98_13870).

## Serine biosynthesis, glycerate-3P => serine (module M00020, complete in this genome)
1. 3-Phospho-D-glycerate => 3-Phosphonooxypyruvate. 3-Phospho-D-glycerate + NAD+ <=> 3-Phosphonooxypyruvate + NADH + H+ (R01513, EC 1.1.1.95). Catalysed by D-3-phosphoglycerate dehydrogenase / 2-oxoglutarate reductase: FAZ98_00075, FAZ98_27065, FAZ98_30740.
2. 3-Phosphonooxypyruvate => O-Phospho-L-serine. O-Phospho-L-serine + 2-Oxoglutarate <=> 3-Phosphonooxypyruvate + L-Glutamate (R04173, EC 2.6.1.52). Catalysed by phosphoserine aminotransferase: serC (FAZ98_09825).
3. O-Phospho-L-serine => L-Serine. O-Phospho-L-serine + H2O <=> L-Serine + Orthophosphate (R00582, EC 3.1.3.3). Catalysed by phosphoserine phosphatase: serB (FAZ98_07245).

## Phosphate acetyltransferase-acetate kinase pathway, acetyl-CoA => acetate (module M00579, complete in this genome)
1. Acetyl-CoA <=> Acetyl phosphate. Acetyl-CoA + Orthophosphate <=> CoA + Acetyl phosphate (R00230, EC 2.3.1.8). Catalysed by phosphate acetyltransferase: FAZ98_00880.
2. Acetyl phosphate <=> Acetate. ATP + Acetate <=> ADP + Acetyl phosphate (R00315, EC 2.7.2.1). Catalysed by acetate kinase: FAZ98_00875, FAZ98_30050.

## Reductive pentose phosphate cycle (Calvin cycle) (module M00165, partly present)
1. CO2 + D-Ribulose 1,5-bisphosphate => 3-Phospho-D-glycerate. Reaction R00024. No gene is listed for this step.
2. 3-Phospho-D-glycerate <=> 3-Phospho-D-glyceroyl phosphate. Reaction R01512 (pgk), as in step 3 of module M00002.
3. 3-Phospho-D-glyceroyl phosphate <=> D-Glyceraldehyde 3-phosphate. Reaction R01061 (gap), as in step 2 of module M00002.
4. D-Glyceraldehyde 3-phosphate <=> Glycerone phosphate. Reaction R01015 (FAZ98_04395), as in step 1 of module M00002.
5. D-Glyceraldehyde 3-phosphate + Glycerone phosphate <=> D-Fructose 1,6-bisphosphate. D-Fructose 1,6-bisphosphate <=> Glycerone phosphate + D-Glyceraldehyde 3-phosphate (R01068, EC 4.1.2.13). Catalysed by fructose-bisphosphate aldolase, class I: FAZ98_15535; fructose-bisphosphate aldolase, class II: FAZ98_11235.
6. D-Fructose 1,6-bisphosphate => D-Fructose 6-phosphate. D-Fructose 1,6-bisphosphate + H2O <=> D-Fructose 6-phosphate + Orthophosphate (R00762, EC 3.1.3.11). Catalysed by fructose-1,6-bisphosphatase I: FAZ98_09975.
7. D-Fructose 6-phosphate + D-Glyceraldehyde 3-phosphate <=> D-Erythrose 4-phosphate + D-Xylulose 5-phosphate. Reaction R01067 (tkt, FAZ98_15900, FAZ98_15905), as in step 8 of module M00004.
8. D-Erythrose 4-phosphate + Glycerone phosphate => Sedoheptulose 1,7-bisphosphate. Sedoheptulose 1,7-bisphosphate <=> Glycerone phosphate + D-Erythrose 4-phosphate (R01829, EC 4.1.2.13). Catalysed by fructose-bisphosphate aldolase, class I: FAZ98_15535; fructose-bisphosphate aldolase, class II: FAZ98_11235.
9. From the product of step 7: D-Erythrose 4-phosphate + D-Fructose 6-phosphate <=> Sedoheptulose 7-phosphate + D-Glyceraldehyde 3-phosphate. Reaction R08575 (tal), as in step 7 of module M00004.
10. From the product of step 8: Sedoheptulose 1,7-bisphosphate => Sedoheptulose 7-phosphate. Reaction R01845. No gene is listed for this step.
11. Sedoheptulose 7-phosphate + D-Glyceraldehyde 3-phosphate <=> D-Ribose 5-phosphate + D-Xylulose 5-phosphate. Reaction R01641 (tkt, FAZ98_15900, FAZ98_15905), as in step 6 of module M00004.
12. D-Ribose 5-phosphate <=> D-Ribulose 5-phosphate. Reaction R01056 (rpiA), as in step 5 of module M00004.
13. From the product of step 11: D-Xylulose 5-phosphate <=> D-Ribulose 5-phosphate. Reaction R01529 (FAZ98_12260), as in step 4 of module M00004.
14. D-Ribulose 5-phosphate => D-Ribulose 1,5-bisphosphate. Reaction R01523. No gene is listed for this step.

## Glycolysis (Embden-Meyerhof pathway), glucose => pyruvate (module M00001, partly present)
1. alpha-D-Glucose => alpha-D-Glucose 6-phosphate. ATP + alpha-D-Glucose <=> ADP + alpha-D-Glucose 6-phosphate (R01786, EC 2.7.1.2). Catalysed by glucokinase: FAZ98_10255. Alternatively: Polyphosphate + alpha-D-Glucose <=> Polyphosphate + alpha-D-Glucose 6-phosphate (R02189, EC 2.7.1.63). Catalysed by polyphosphate glucokinase: FAZ98_21555.
2. alpha-D-Glucose 6-phosphate <=> D-Fructose 6-phosphate. Reaction R13199 (FAZ98_07055, FAZ98_16000), as in step 9 of module M00004.
3. D-Fructose 6-phosphate => D-Fructose 1,6-bisphosphate. Reaction R00756 or R05805. No gene is listed for this step.
4. D-Fructose 1,6-bisphosphate <=> Glycerone phosphate + D-Glyceraldehyde 3-phosphate. Reaction R01068 (FAZ98_15535, FAZ98_11235), as in step 5 of module M00165.
5. Glycerone phosphate <=> D-Glyceraldehyde 3-phosphate. Reaction R01015 (FAZ98_04395), as in step 1 of module M00002.
6. D-Glyceraldehyde 3-phosphate <=> 3-Phospho-D-glyceroyl phosphate. Reaction R01061 (gap), as in step 2 of module M00002.
7. 3-Phospho-D-glyceroyl phosphate <=> 3-Phospho-D-glycerate. Reaction R01512 (pgk), as in step 3 of module M00002.
8. 3-Phospho-D-glycerate <=> 2-Phospho-D-glycerate. Reaction R01518 (gpmA, FAZ98_02000), as in step 4 of module M00002.
9. 2-Phospho-D-glycerate <=> Phosphoenolpyruvate. Reaction R00658 (FAZ98_05635), as in step 5 of module M00002.
10. Phosphoenolpyruvate => Pyruvate. Reaction R00200 (pyk), as in step 6 of module M00002.

## Dicarboxylate-hydroxybutyrate cycle (module M00374, partly present)
1. Acetyl-CoA <=> Pyruvate. Reaction R01196. No gene is listed for this step.
2. Pyruvate => Phosphoenolpyruvate. ATP + Pyruvate + H2O <=> AMP + Phosphoenolpyruvate + Orthophosphate (R00199, EC 2.7.9.2). Catalysed by pyruvate, water dikinase: ppsA (FAZ98_06260).
3. Phosphoenolpyruvate => Oxaloacetate. Orthophosphate + Oxaloacetate <=> H2O + Phosphoenolpyruvate + CO2 (R00345, EC 4.1.1.31). Catalysed by phosphoenolpyruvate carboxylase: FAZ98_03610.
4. Oxaloacetate <=> (S)-Malate. Reaction R00342 (FAZ98_18175), as in step 10 of module M00009.
5. (S)-Malate <=> Fumarate. Reaction R01082 (FAZ98_08805, FAZ98_24905, FAZ98_25260, FAZ98_24910, fumC), as in step 9 of module M00009.
6. Fumarate <=> Succinate. Reaction R02164 (FAZ98_18155, FAZ98_18150, sdhC, sdhD, FAZ98_25270, FAZ98_25245, FAZ98_25250), as in step 8 of module M00009.
7. Succinate <=> Succinyl-CoA. Reaction R00405 (sucD, sucC), as in step 7 of module M00009.
8. Succinyl-CoA => Succinate semialdehyde. Reaction R09280. No gene is listed for this step.
9. Succinate semialdehyde <=> 4-Hydroxybutanoic acid. Reaction R09281. No gene is listed for this step.
10. 4-Hydroxybutanoic acid => 4-Hydroxybutyryl-CoA. Reaction R09279. No gene is listed for this step.
11. 4-Hydroxybutyryl-CoA <=> Crotonoyl-CoA. Reaction R10782. No gene is listed for this step.
12. Crotonoyl-CoA <=> (S)-3-Hydroxybutanoyl-CoA. Reaction R03026. No gene is listed for this step.
13. (S)-3-Hydroxybutanoyl-CoA <=> Acetoacetyl-CoA. (S)-3-Hydroxybutanoyl-CoA + NAD+ <=> Acetoacetyl-CoA + NADH + H+ (R01975, EC 1.1.1.35). Catalysed by 3-hydroxyacyl-CoA dehydrogenase: FAZ98_07000, FAZ98_11660, FAZ98_20070.
14. Acetoacetyl-CoA <=> Acetyl-CoA. 2 Acetyl-CoA <=> CoA + Acetoacetyl-CoA (R00238, EC 2.3.1.16, 2.3.1.9). Catalysed by acetyl-CoA C-acetyltransferase: FAZ98_06990, FAZ98_07260, FAZ98_07285, FAZ98_10190, FAZ98_14495, FAZ98_24380.

## Formaldehyde assimilation, serine pathway (module M00346, partly present)
1. Glycine => L-Serine. 5,10-Methylenetetrahydrofolate + Glycine + H2O <=> Tetrahydrofolate + L-Serine (R00945, EC 2.1.2.1). Catalysed by glycine hydroxymethyltransferase: FAZ98_10940.
2. L-Serine => Hydroxypyruvate. L-Serine + Glyoxylate <=> Hydroxypyruvate + Glycine (R00588, EC 2.6.1.45). Catalysed by alanine-glyoxylate transaminase / serine-glyoxylate transaminase / serine-pyruvate transaminase: FAZ98_17115.
3. Hydroxypyruvate => D-Glycerate. D-Glycerate + NAD+ <=> Hydroxypyruvate + NADH + H+ (R01388, EC 1.1.1.29). Catalysed by glycerate dehydrogenase: FAZ98_14370.
4. D-Glycerate => 2-Phospho-D-glycerate. Reaction R08572. No gene is listed for this step.
5. 2-Phospho-D-glycerate <=> Phosphoenolpyruvate. Reaction R00658 (FAZ98_05635), as in step 5 of module M00002.
6. Phosphoenolpyruvate => Oxaloacetate. Reaction R00345 (FAZ98_03610), as in step 3 of module M00374.
7. Oxaloacetate <=> (S)-Malate. Reaction R00342 (FAZ98_18175), as in step 10 of module M00009.
8. (S)-Malate => L-Malyl-CoA. Reaction R01256. No gene is listed for this step.
9. L-Malyl-CoA <=> Glyoxylate. Reaction R00473 (FAZ98_23740), as in step 5 of module M00012.
10. Glyoxylate => Glycine. Reaction R00588 (FAZ98_17115), as in step 2 of module M00346.

## Photorespiration (module M00532, partly present)
1. D-Ribulose 1,5-bisphosphate => 2-Phosphoglycolate + 3-Phospho-D-glycerate. Reaction R03140. No gene is listed for this step.
2. 2-Phosphoglycolate => Glycolate. Reaction R01334. No gene is listed for this step.
3. Glycolate + Oxygen => Glyoxylate + Hydrogen peroxide. Reaction R00475. No gene is listed for this step.
4. Hydrogen peroxide => Oxygen. 2 Hydrogen peroxide <=> Oxygen + 2 H2O (R00009, EC 1.11.1.6). Catalysed by catalase: FAZ98_02185, FAZ98_14790, FAZ98_16830, FAZ98_21750, katE (FAZ98_24075), FAZ98_25180.
5. From the product of step 3: Glyoxylate + L-Glutamate => 2-Oxoglutarate + Glycine. Glycine + 2-Oxoglutarate <=> Glyoxylate + L-Glutamate (R00372, EC 2.6.1.44). Catalysed by alanine-glyoxylate transaminase / serine-glyoxylate transaminase / serine-pyruvate transaminase: FAZ98_17115.
  Alternative to step 5: Glyoxylate => Glycine. L-Alanine + Glyoxylate <=> Pyruvate + Glycine (R00369, EC 2.6.1.44). Catalysed by alanine-glyoxylate transaminase / serine-glyoxylate transaminase / serine-pyruvate transaminase: FAZ98_17115.
6. Glycine => L-Serine. Reaction R00945 (FAZ98_10940), as in step 1 of module M00346.
7. L-Serine + Glyoxylate => Hydroxypyruvate + Glycine. Reaction R00588 (FAZ98_17115), as in step 2 of module M00346.
8. Hydroxypyruvate => D-Glycerate. Reaction R01388 (FAZ98_14370), as in step 3 of module M00346.
9. D-Glycerate => 3-Phospho-D-glycerate. Reaction R01514. No gene is listed for this step.
10. From the product of step 7: Glycine => Ammonia. Reaction R01221 (gcvP, lpdA, FAZ98_24440, gcvT, gcvH), as in step 4 of module M00621.

## Further reactions
  Acetyl-CoA => Malonyl-CoA. ATP + Acetyl-CoA + HCO3- <=> ADP + Orthophosphate + Malonyl-CoA (R00742, EC 6.4.1.2). Catalysed by acetyl-CoA carboxylase, biotin carboxylase subunit: accC (FAZ98_11800); acetyl-CoA carboxylase carboxyl transferase subunit alpha: FAZ98_05895; acetyl-CoA carboxylase carboxyl transferase subunit beta: FAZ98_18035; acetyl-CoA carboxylase biotin carboxyl carrier protein: FAZ98_11795.
  (R)-Methylmalonyl-CoA <=> Succinyl-CoA (R00833, EC 5.4.99.2). Catalysed by methylmalonyl-CoA mutase: scpA (FAZ98_26995).
  Propanoyl-CoA <=> L-erythro-3-Methylmalyl-CoA. Propanoyl-CoA + Glyoxylate <=> L-erythro-3-Methylmalyl-CoA (R00934, EC 4.1.3.24). Catalysed by malyl-CoA/(S)-citramalyl-CoA lyase: FAZ98_23740.
  3-Methylfumaryl-CoA => (3S)-Citramalyl-CoA. 3-Methylfumaryl-CoA + H2O <=> (3S)-Citramalyl-CoA (R09282, EC 4.2.1.153). Catalysed by 3-methylfumaryl-CoA hydratase: FAZ98_08650, FAZ98_25495, FAZ98_25520.
  (3S)-Citramalyl-CoA <=> Acetyl-CoA + Pyruvate (R00237, EC 4.1.3.25). Catalysed by malyl-CoA/(S)-citramalyl-CoA lyase: FAZ98_23740.
  Acetoacetyl-CoA <=> (R)-3-Hydroxybutanoyl-CoA. (R)-3-Hydroxybutanoyl-CoA + NADP+ <=> Acetoacetyl-CoA + NADPH + H+ (R01977, EC 1.1.1.36). Catalysed by acetoacetyl-CoA reductase: FAZ98_07280, phbB (FAZ98_24375), FAZ98_28850.
  (R)-3-Hydroxybutanoyl-CoA <=> Crotonoyl-CoA. (R)-3-Hydroxybutanoyl-CoA <=> Crotonoyl-CoA + H2O (R03027, EC 4.2.1.55). Catalysed by 3-hydroxybutyryl-CoA dehydratase: FAZ98_21440.
  Acetate => Acetyl-CoA. ATP + Acetate + CoA <=> AMP + Diphosphate + Acetyl-CoA (R00235, EC 6.2.1.1). Catalysed by acetyl-CoA synthetase: acs (FAZ98_08790), FAZ98_20005, acs (FAZ98_29900).
  10-Formyltetrahydrofolate => 5,10-Methenyltetrahydrofolate. 5,10-Methenyltetrahydrofolate + H2O <=> 10-Formyltetrahydrofolate + H+ (R01655, EC 3.5.4.9). Catalysed by methylenetetrahydrofolate dehydrogenase (NADP+) / methenyltetrahydrofolate cyclohydrolase: folD (FAZ98_05460).
  5,10-Methenyltetrahydrofolate => 5,10-Methylenetetrahydrofolate. 5,10-Methylenetetrahydrofolate + NADP+ <=> 5,10-Methenyltetrahydrofolate + NADPH (R01220, EC 1.5.1.5). Catalysed by methylenetetrahydrofolate dehydrogenase (NADP+) / methenyltetrahydrofolate cyclohydrolase: folD.
  5,10-Methylenetetrahydrofolate => 5-Methyltetrahydrofolate. 5-Methyltetrahydrofolate + NAD+ <=> 5,10-Methylenetetrahydrofolate + NADH + H+ (R07168, EC 1.5.1.54). Catalysed by methylenetetrahydrofolate reductase (NADH): metF (FAZ98_13370).
  3-Oxopropanoate => Acetyl-CoA. 3-Oxopropanoate + CoA + NAD+ <=> Acetyl-CoA + CO2 + NADH + H+ (R00705, EC 1.2.1.18, 1.2.1.27). Catalysed by malonate-semialdehyde dehydrogenase (acetylating) / methylmalonate-semialdehyde dehydrogenase: mmsA (FAZ98_14050), mmsA (FAZ98_22165), mmsA (FAZ98_23980).
  3-Oxopropanoate => Acetyl-CoA. 3-Oxopropanoate + CoA + NADP+ <=> Acetyl-CoA + CO2 + NADPH + H+ (R00706, EC 1.2.1.18). Catalysed by malonate-semialdehyde dehydrogenase (acetylating) / methylmalonate-semialdehyde dehydrogenase: mmsA.
  2-Dehydro-3-deoxy-D-gluconate => 2-Dehydro-3-deoxy-6-phospho-D-gluconate. ATP + 2-Dehydro-3-deoxy-D-gluconate <=> ADP + 2-Dehydro-3-deoxy-6-phospho-D-gluconate (R01541, EC 2.7.1.45). Catalysed by 2-dehydro-3-deoxygluconokinase: FAZ98_06620, FAZ98_07265, FAZ98_27075.
  (S)-Malate <=> Pyruvate + CO2. (S)-Malate + NADP+ <=> Pyruvate + CO2 + NADPH + H+ (R00216, EC 1.1.1.40). Catalysed by malate dehydrogenase (oxaloacetate-decarboxylating)(NADP+): FAZ98_01775, FAZ98_13150, FAZ98_17390.
  L-Serine => O-Acetyl-L-serine. L-Serine + Acetyl-CoA <=> O-Acetyl-L-serine + CoA (R00586, EC 2.3.1.30). Catalysed by serine O-acetyltransferase: cysE (FAZ98_05860), FAZ98_11515, FAZ98_15055.
  D-Ribose 5-phosphate <=> 5-Phospho-alpha-D-ribose 1-diphosphate. ATP + D-Ribose 5-phosphate <=> AMP + 5-Phospho-alpha-D-ribose 1-diphosphate (R01049, EC 2.7.6.1). Catalysed by ribose-phosphate pyrophosphokinase: prs (FAZ98_01410).
  2-Oxoglutarate <=> L-Glutamate. L-Glutamate + NADP+ + H2O <=> 2-Oxoglutarate + Ammonia + NADPH + H+ (R00248, EC 1.4.1.3). Catalysed by glutamate dehydrogenase (NAD(P)+): FAZ98_01920.
  Pyruvate => Acetyl-CoA. Pyruvate + CoA + NAD+ <=> Acetyl-CoA + CO2 + NADH + H+ (R00209, EC 1.2.1.104). Catalysed by pyruvate dehydrogenase E1 component: aceE (FAZ98_05475); dihydrolipoyl dehydrogenase: lpdA, FAZ98_24440; pyruvate dehydrogenase E2 component (dihydrolipoyllysine-residue acetyltransferase): aceF (FAZ98_05480), FAZ98_07450.
  4-Hydroxybutanoic acid <=> 4-Hydroxybutyryl-CoA. 4-Hydroxybutanoic acid + Acetyl-CoA <=> 4-Hydroxybutyryl-CoA + Acetate (R05336, EC 2.8.3.-). Catalysed by 4-hydroxybutyrate CoA-transferase: FAZ98_14490.
  (S)-3-Hydroxybutanoyl-CoA <=> Acetoacetyl-CoA. (S)-3-Hydroxybutanoyl-CoA + NADP+ <=> Acetoacetyl-CoA + NADPH + H+ (R01976, EC 1.1.1.157). Catalysed by 3-hydroxybutyryl-CoA dehydrogenase: FAZ98_05170.
  2-Oxoglutarate => Succinyl-CoA. 2-Oxoglutarate + CoA + NAD+ <=> Succinyl-CoA + CO2 + NADH + H+ (R08549, EC 1.2.1.105). Catalysed by 2-oxoglutarate dehydrogenase E1 component: FAZ98_08165; dihydrolipoyl dehydrogenase: lpdA, FAZ98_24440; 2-oxoglutarate dehydrogenase E2 component (dihydrolipoamide succinyltransferase): odhB.
  alpha-D-Glucose 6-phosphate <=> beta-D-Fructose 6-phosphate (R02740, EC 5.3.1.9). Catalysed by glucose-6-phosphate isomerase: FAZ98_07055; glucose-6-phosphate isomerase, archaeal: FAZ98_16000.
  L-Serine => Ammonia + Pyruvate. L-Serine <=> Pyruvate + Ammonia (R00220, EC 4.3.1.17, 4.3.1.19). Catalysed by L-serine dehydratase: FAZ98_13885; threonine dehydratase: FAZ98_07190, ilvA (FAZ98_11740), ilvA (FAZ98_29165).
  Formate => CO2. Formate + NAD+ <=> H+ + CO2 + NADH (R00519, EC 1.17.1.9). Catalysed by formate dehydrogenase: FAZ98_25970; formate dehydrogenase major subunit: FAZ98_09880, fdnG (FAZ98_14680), fdnG (FAZ98_21155); formate dehydrogenase iron-sulfur subunit: FAZ98_09875, fdxH (FAZ98_14675), fdxH (FAZ98_21160); formate dehydrogenase subunit delta: FAZ98_09885; formate dehydrogenase subunit gamma: FAZ98_09870, FAZ98_14670, FAZ98_21165.
  D-Gluconic acid => 6-Phospho-D-gluconate. ATP + D-Gluconic acid <=> ADP + 6-Phospho-D-gluconate (R01737, EC 2.7.1.12). Catalysed by gluconokinase: FAZ98_01900.
  Formaldehyde => Formate. S-Formylglutathione + H2O <=> Formate + Glutathione (R00527, EC 3.1.2.12). Catalysed by S-formylglutathione hydrolase: fghA (FAZ98_11135).
  Formaldehyde => Formate. Formaldehyde + NAD+ + H2O <=> Formate + NADH + H+ (R00604, EC 1.2.1.46). Catalysed by glutathione-independent formaldehyde dehydrogenase: FAZ98_35120.
  Formaldehyde => Formate. S-(Hydroxymethyl)glutathione + NAD+ <=> S-Formylglutathione + NADH + H+ (R06983, EC 1.1.1.284). Catalysed by S-(hydroxymethyl)glutathione dehydrogenase / alcohol dehydrogenase: FAZ98_17645.
  Formaldehyde => 5,10-Methylenetetrahydromethanopterin. 5,6,7,8-Tetrahydromethanopterin + Formaldehyde <=> 5,10-Methylenetetrahydromethanopterin + H2O (R08058, EC 4.2.1.147). Catalysed by 5,6,7,8-tetrahydromethanopterin hydro-lyase: fae (FAZ98_28970).
  Formamide => Formate + Ammonia. Formamide + H2O <=> Formate + Ammonia (R00524, EC 3.5.1.49). Catalysed by formamidase: FAZ98_15935.
  D-Glucono-1,5-lactone => D-Gluconic acid. D-Glucono-1,5-lactone + H2O <=> D-Gluconic acid (R01519, EC 3.1.1.17). Catalysed by gluconolactonase: FAZ98_22885.

## Modules complete in this genome
  Serine biosynthesis, glycerate-3P => serine (M00020)
  Citrate cycle, first carbon oxidation, oxaloacetate => 2-oxoglutarate (M00010)
  Citrate cycle, second carbon oxidation, 2-oxoglutarate => oxaloacetate (M00011)
  Glyoxylate cycle (M00012)
  Glycolysis, core module involving three-carbon compounds (M00002)
  Pentose phosphate pathway (Pentose phosphate cycle) (M00004)
  PRPP biosynthesis, ribose-5P => PRPP (M00005)
  Pentose phosphate pathway, oxidative phase, glucose-6P => ribulose-5P (M00006)
  Pentose phosphate pathway, non-oxidative phase, fructose-6P => ribose-5P (M00007)
  Entner-Doudoroff pathway, glucose-6P => glyceraldehyde-3P + pyruvate (M00008)
  Citrate cycle (TCA cycle, Krebs cycle) (M00009)
  Glycine cleavage system (M00621)
  Phosphate acetyltransferase-acetate kinase pathway, acetyl-CoA => acetate (M00579)
  CAM (Crassulacean acid metabolism), dark (M00168)
  Pyruvate oxidation, pyruvate => acetyl-CoA (M00307)
  Methylcitrate cycle (M00982)
